KBase model GCF_000012825.1: Citrate cycle (TCA cycle)
Organism: Phocaeicola vulgatus ATCC 8482
7 reactions and 6 genes.
The model file names no subsystems; reactions are grouped by the subsystem or pathway that their identifiers have in BiGG, VMH, KEGG or MetaCyc, so a group may be only a fragment of its pathway.

- NAD + L-Malate ⇌ NADH + Oxaloacetate + H+ in the cytosol. (S)-malate:NAD+ oxidoreductase (EC 1.1.1.299, 1.1.1.37), encoded by mdh [BVU_RS01300] and BVU_RS02370.
- H2O + Acetyl-CoA + Oxaloacetate → CoA + H+ + Citrate in the cytosol. acetyl-CoA:oxaloacetate C-acetyltransferase (thioester-hydrolysing) (EC 2.3.3.1, 2.3.3.16, 2.3.3.3), encoded by BVU_RS09940.
- Citrate ⇌ H2O + cis-Aconitate in the cytosol. citrate hydro-lyase (cis-aconitate-forming) (EC 4.2.1.3, 4.2.1.4), encoded by BVU_RS09930.
- Isocitrate ⇌ H2O + cis-Aconitate in the cytosol. isocitrate hydro-lyase (cis-aconitate-forming) (EC 4.2.1.3), encoded by BVU_RS09930.
- L-Malate ⇌ H2O + Fumarate in the cytosol. (S)-malate hydro-lyase (fumarate-forming) (EC 4.2.1.2), encoded by BVU_RS09420.
- NADP + Isocitrate ⇌ NADPH + H+ + Oxalosuccinate in the cytosol. Isocitrate:NADP+ oxidoreductase (decarboxylating) (EC 1.1.1.42), encoded by icd [BVU_RS09935].
- H+ + Oxalosuccinate → CO2 + 2-Oxoglutarate in the cytosol. oxalosuccinate carboxy-lyase (2-oxoglutarate-forming) (EC 1.1.1.42, 4.1.1.-), encoded by icd [BVU_RS09935].